AGORA2 Staphylococcus aureus subsp aureus 21272: Tyrosine metabolism
Organism: Staphylococcus aureus subsp aureus 21272
3 reactions and 5 genes.

1. prephenate dehydrogenase, EC 1.3.1.12
   Nicotinamide adenine dinucleotide + Prephenate -> 3-(4-hydroxyphenyl)pyruvate + Carbon dioxide + Nicotinamide adenine dinucleotide - reduced  (cytosol)
   Genes: 904750.3.1726_15.peg

2. Tyrosine Transaminase, EC 2.6.1.1, 2.6.1.5, 2.6.1.57, 2.6.1.9
   2-Oxoglutarate + L-tyrosine <-> 3-(4-hydroxyphenyl)pyruvate + L-glutamate  (cytosol)
   Genes: 904750.3.1281_21.peg or 904750.3.1981_17.peg or 904750.3.758_21.peg

3. PrephenateNADP+ oxidoreductase(decarboxylating), EC 1.3.1.13
   Nicotinamide adenine dinucleotide phosphate + Prephenate -> 3-(4-hydroxyphenyl)pyruvate + Carbon dioxide + Nicotinamide adenine dinucleotide phosphate - reduced  (cytosol)
   Genes: SA21272_RS12710